GFM_TBhypometabat3219_SEED_model (celawson87/reverseEcology): Fatty acid biosynthesis
Organism: an organism or community that the file does not name
24 reactions and 4 genes.
The model file names no subsystems; reactions are grouped by the subsystem or pathway that their identifiers have in BiGG, VMH, KEGG or MetaCyc, so a group may be only a fragment of its pathway.

1. Hexadecanoyl-[acyl-carrier protein]:malonyl-CoA, EC 1.3.1.9
   H+ + NADH + (2E)-Hexadecenoyl-[acp] => hexadecanoyl-acp + NAD  (cytosol_0)
   Genes: kb|g.234901.CDS.267

2. hexadecanoyl-ACP:[acyl-carrier-protein] transferase, EC 2.3.1.2
   hexadecanoyl-acp + CoA <=> Palmitoyl-CoA + ACP  (cytosol_0)
   Genes: kb|g.234901.CDS.816

3. malonyl-ACP:[acyl-carrier-protein] transferase, EC 2.3.1.39
   ACP + Malonyl-CoA <=> Malonyl-acyl-carrierprotein- + CoA  (cytosol_0)
   Genes: kb|g.234901.CDS.816

4. butyryl-[acyl-carrier protein]:malonyl-[acyl-carrier-protein], EC 2.3.1.86
   Butyryl-ACP + H+ + Malonyl-acyl-carrierprotein- => ACP + CO2 + 3-Oxohexanoyl-[acp]  (cytosol_0)
   Genes: kb|g.234901.CDS.891 and unknown gene

5. (3R)-3-Hydroxyhexanoyl-[acyl-carrier-protein]:NADP+ oxidoreductase, EC 2.3.1.86
   NADP + D-3-Hydroxyhexanoyl-[acp] <=> H+ + 3-Oxohexanoyl-[acp] + NADPH  (cytosol_0)
   Genes: kb|g.234901.CDS.815

6. acetyl-CoA:[acyl-carrier-protein] S-acetyltransferase, EC 2.3.1.86
   ACP + Acetyl-CoA <=> CoA + Acetyl-ACP  (cytosol_0)
   Genes: kb|g.234901.CDS.891 and unknown gene

7. Acyl-[acyl-carrier-protein]:malonyl-[acyl-carrier-protein], EC 2.3.1.86
   H+ + Malonyl-acyl-carrierprotein- + Acetyl-ACP => ACP + CO2 + Acetoacetyl-ACP  (cytosol_0)
   Genes: kb|g.234901.CDS.891 and unknown gene

8. (3R)-3-Hydroxybutanoyl-[acyl-carrier protein]:NADP+ oxidoreductase, EC 2.3.1.86
   NADP + (R)-3-Hydroxybutanoyl-[acyl-carrier protein] <=> H+ + Acetoacetyl-ACP + NADPH  (cytosol_0)
   Genes: kb|g.234901.CDS.815

9. hexanoyl-[acyl-carrier protein]:malonyl-[acyl-carrier-protein], EC 2.3.1.86
   H+ + Hexanoyl-ACP + Malonyl-acyl-carrierprotein- => ACP + CO2 + 3-oxooctanoyl-acp  (cytosol_0)
   Genes: kb|g.234901.CDS.891 and unknown gene

10. (3R)-3-Hydroxyoctanoyl-[acyl-carrier-protein]:NADP+ oxidoreductase, EC 2.3.1.86
   (R)-3-Hydroxyoctanoyl-[acyl-carrier protein] + NADP <=> H+ + 3-oxooctanoyl-acp + NADPH  (cytosol_0)
   Genes: kb|g.234901.CDS.815

11. dodecanoyl-[acyl-carrier-protein]:malonyl-[acyl-carrier-protein], EC 2.3.1.86
   H+ + Malonyl-acyl-carrierprotein- + Dodecanoyl-ACP => ACP + CO2 + 3-oxotetradecanoyl-acp  (cytosol_0)
   Genes: kb|g.234901.CDS.891 and unknown gene

12. (3R)-3-Hydroxytetradecanoyl-[acyl-carrier-protein]:NADP+, EC 2.3.1.86
   HMA + NADP <=> H+ + 3-oxotetradecanoyl-acp + NADPH  (cytosol_0)
   Genes: kb|g.234901.CDS.815

13. Decanoyl-[acyl-carrier protein]:malonyl-[acyl-carrier-protein], EC 2.3.1.86
   Decanoyl-ACP + H+ + Malonyl-acyl-carrierprotein- => 3-oxododecanoyl-acp + ACP + CO2  (cytosol_0)
   Genes: kb|g.234901.CDS.891 and unknown gene

14. (3R)-3-Hydroxydodecanoyl-[acyl-carrier-protein]:NADP+ oxidoreductase, EC 2.3.1.86
   NADP + D-3-Hydroxydodecanoyl-[acp] <=> 3-oxododecanoyl-acp + H+ + NADPH  (cytosol_0)
   Genes: kb|g.234901.CDS.815

15. Tetradecanoyl-[acyl-carrier protein]:malonyl-[acyl-carrier-protein], EC 2.3.1.86
   H+ + Malonyl-acyl-carrierprotein- + Myristoyl-ACP => ACP + 3-oxohexadecanoyl-acp + CO2  (cytosol_0)
   Genes: kb|g.234901.CDS.891 and unknown gene

16. (3R)-3-Hydroxypalmitoyl-[acyl-carrier-protein]:NADP+ oxidoreductase, EC 2.3.1.86
   R-3-hydroxypalmitoyl-acyl-carrierprotein- + NADP <=> 3-oxohexadecanoyl-acp + H+ + NADPH  (cytosol_0)
   Genes: kb|g.234901.CDS.815

17. Octanoyl-[acyl-carrier protein]:malonyl-[acyl-carrier-protein], EC 2.3.1.86
   H+ + Malonyl-acyl-carrierprotein- + Octanoyl-ACP => ACP + CO2 + 3-oxodecanoyl-acp  (cytosol_0)
   Genes: kb|g.234901.CDS.891 and unknown gene

18. (3R)-3-Hydroxydecanoyl-[acyl-carrier-protein]:NADP+ oxidoreductase, EC 2.3.1.86
   (R)-3-Hydroxydecanoyl-[acyl-carrier protein] + NADP <=> H+ + 3-oxodecanoyl-acp + NADPH  (cytosol_0)
   Genes: kb|g.234901.CDS.815

19. Dodecanoyl-[acyl-carrier protein]:malonyl-CoA, EC 1.3.1.9
   H+ + (2E)-Dodecenoyl-[acp] + NADH => Dodecanoyl-ACP + NAD  (cytosol_0)
   Genes: kb|g.234901.CDS.267

20. Butyryl-[acyl-carrier protein]:malonyl-CoA, EC 1.3.1.9
   H+ + NADH + But-2-enoyl-[acyl-carrier protein] => Butyryl-ACP + NAD  (cytosol_0)
   Genes: kb|g.234901.CDS.267

21. Octanoyl-[acyl-carrier protein]:malonyl-CoA, EC 1.3.1.9
   (2E)-Octenoyl-[acp] + H+ + NADH => Octanoyl-ACP + NAD  (cytosol_0)
   Genes: kb|g.234901.CDS.267

22. Tetradecanoyl-[acyl-carrier protein]:malonyl-CoA, EC 1.3.1.9
   H+ + (2E)-Tetradecenoyl-[acp] + NADH => NAD + Myristoyl-ACP  (cytosol_0)
   Genes: kb|g.234901.CDS.267

23. Hexanoyl-[acyl-carrier protein]:malonyl-CoA, EC 1.3.1.9
   H+ + NADH + (2E)-Hexenoyl-[acp] => Hexanoyl-ACP + NAD  (cytosol_0)
   Genes: kb|g.234901.CDS.267

24. Decanoyl-[acyl-carrier protein]:malonyl-CoA, EC 1.3.1.9
   (2E)-Decenoyl-[acp] + H+ + NADH => Decanoyl-ACP + NAD  (cytosol_0)
   Genes: kb|g.234901.CDS.267

Genes: kb|g.234901.CDS.267, kb|g.234901.CDS.815, kb|g.234901.CDS.891, kb|g.234901.CDS.816